A KEGG organism pathway
Organism: Chryseobacterium sp. POL2 (Prokaryotes > Bacteria > Bacteroidota > Chryseobacterium)
The steps and any description are KEGG's general ones. This genome's genes are matched to them by orthology.
Only part of this genome's gene assignments is listed here.

## Reactions
* Glycerone phosphate => D-Glyceraldehyde 3-phosphate. D-Glyceraldehyde 3-phosphate <=> Glycerone phosphate (R01015, EC 5.3.1.1). Catalysed by triosephosphate isomerase (TIM): G6R40_14265.

Name of this pathway: Inositol phosphate metabolism - Chryseobacterium sp. POL2
KEGG pathway chrp00562
Class: Metabolism > Carbohydrate metabolism
